Fatty acid degradation - Pseudomonas sp. NS1(2017)
KEGG pathway psns00071
Organism: Pseudomonas sp. NS1(2017) (Prokaryotes > Bacteria > other Gammaproteobacteria > Pseudomonas)
Derived from the reference map by orthology, which does not show that the pathway is active here.
Only part of this genome's gene assignments is listed here.
Class: Metabolism > Lipid metabolism

beta-Oxidation (module M00087, complete in this genome):
(1) Palmitoyl-CoA => trans-Hexadec-2-enoyl-CoA. Palmitoyl-CoA + FAD <=> trans-Hexadec-2-enoyl-CoA + FADH2 (R01279, EC 1.3.3.6, 1.3.8.7, 1.3.8.8). Catalysed by acyl-CoA oxidase: CI807_03770; acyl-CoA dehydrogenase: CI807_17535, CI807_23775, CI807_25760, CI807_29075; long-chain-acyl-CoA dehydrogenase: CI807_11110.
(2) trans-Hexadec-2-enoyl-CoA <=> (S)-3-Hydroxyhexadecanoyl-CoA. (S)-3-Hydroxyhexadecanoyl-CoA <=> trans-Hexadec-2-enoyl-CoA + H2O (R04738, EC 4.2.1.17). Catalysed by enoyl-CoA hydratase: CI807_22540, CI807_27595; 3-hydroxyacyl-CoA dehydrogenase / enoyl-CoA hydratase / 3-hydroxybutyryl-CoA epimerase: CI807_29515; 3-hydroxyacyl-CoA dehydrogenase / enoyl-CoA hydratase / 3-hydroxybutyryl-CoA epimerase / enoyl-CoA isomerase: fadB (CI807_14630).
(3) (S)-3-Hydroxyhexadecanoyl-CoA <=> 3-Oxopalmitoyl-CoA. (S)-3-Hydroxyhexadecanoyl-CoA + NAD+ <=> 3-Oxopalmitoyl-CoA + NADH + H+ (R04737, EC 1.1.1.35). Catalysed by 3-hydroxyacyl-CoA dehydrogenase / enoyl-CoA hydratase / 3-hydroxybutyryl-CoA epimerase: CI807_29515; 3-hydroxyacyl-CoA dehydrogenase / enoyl-CoA hydratase / 3-hydroxybutyryl-CoA epimerase / enoyl-CoA isomerase: fadB.
(4) 3-Oxopalmitoyl-CoA <=> Tetradecanoyl-CoA + Acetyl-CoA. Tetradecanoyl-CoA + Acetyl-CoA <=> CoA + 3-Oxopalmitoyl-CoA (R03991, EC 2.3.1.16). Catalysed by acetyl-CoA acyltransferase: fadA (CI807_14635), CI807_27685.
(5) Tetradecanoyl-CoA => trans-Tetradec-2-enoyl-CoA. Tetradecanoyl-CoA + FAD <=> trans-Tetradec-2-enoyl-CoA + FADH2 (R03990, EC 1.3.3.6, 1.3.8.7, 1.3.8.8). Catalysed by acyl-CoA oxidase: CI807_03770; acyl-CoA dehydrogenase: CI807_17535, CI807_23775, CI807_25760, CI807_29075; long-chain-acyl-CoA dehydrogenase: CI807_11110.
(6) trans-Tetradec-2-enoyl-CoA <=> (S)-3-Hydroxytetradecanoyl-CoA. (S)-3-Hydroxytetradecanoyl-CoA <=> trans-Tetradec-2-enoyl-CoA + H2O (R04740, EC 4.2.1.17). Catalysed by enoyl-CoA hydratase: CI807_22540, CI807_27595; 3-hydroxyacyl-CoA dehydrogenase / enoyl-CoA hydratase / 3-hydroxybutyryl-CoA epimerase: CI807_29515; 3-hydroxyacyl-CoA dehydrogenase / enoyl-CoA hydratase / 3-hydroxybutyryl-CoA epimerase / enoyl-CoA isomerase: fadB.
(7) (S)-3-Hydroxytetradecanoyl-CoA <=> 3-Oxotetradecanoyl-CoA. (S)-3-Hydroxytetradecanoyl-CoA + NAD+ <=> 3-Oxotetradecanoyl-CoA + NADH (R04739, EC 1.1.1.35). Catalysed by 3-hydroxyacyl-CoA dehydrogenase / enoyl-CoA hydratase / 3-hydroxybutyryl-CoA epimerase: CI807_29515; 3-hydroxyacyl-CoA dehydrogenase / enoyl-CoA hydratase / 3-hydroxybutyryl-CoA epimerase / enoyl-CoA isomerase: fadB.
(8) 3-Oxotetradecanoyl-CoA <=> Lauroyl-CoA + Acetyl-CoA. Lauroyl-CoA + Acetyl-CoA <=> CoA + 3-Oxotetradecanoyl-CoA (R03858, EC 2.3.1.16). Catalysed by acetyl-CoA acyltransferase: fadA, CI807_27685.
(9) Lauroyl-CoA => 2-trans-Dodecenoyl-CoA. Lauroyl-CoA + FAD <=> 2-trans-Dodecenoyl-CoA + FADH2 (R03857, EC 1.3.3.6, 1.3.8.7, 1.3.8.8). Catalysed by acyl-CoA oxidase: CI807_03770; acyl-CoA dehydrogenase: CI807_17535, CI807_23775, CI807_25760, CI807_29075; long-chain-acyl-CoA dehydrogenase: CI807_11110.
(10) 2-trans-Dodecenoyl-CoA <=> (S)-3-Hydroxydodecanoyl-CoA. (S)-3-Hydroxydodecanoyl-CoA <=> 2-trans-Dodecenoyl-CoA + H2O (R04170, EC 4.2.1.17). Catalysed by enoyl-CoA hydratase: CI807_22540, CI807_27595; 3-hydroxyacyl-CoA dehydrogenase / enoyl-CoA hydratase / 3-hydroxybutyryl-CoA epimerase: CI807_29515; 3-hydroxyacyl-CoA dehydrogenase / enoyl-CoA hydratase / 3-hydroxybutyryl-CoA epimerase / enoyl-CoA isomerase: fadB.
(11) (S)-3-Hydroxydodecanoyl-CoA <=> 3-Oxododecanoyl-CoA. (S)-3-Hydroxydodecanoyl-CoA + NAD+ <=> 3-Oxododecanoyl-CoA + NADH + H+ (R04741, EC 1.1.1.35). Catalysed by 3-hydroxyacyl-CoA dehydrogenase / enoyl-CoA hydratase / 3-hydroxybutyryl-CoA epimerase: CI807_29515; 3-hydroxyacyl-CoA dehydrogenase / enoyl-CoA hydratase / 3-hydroxybutyryl-CoA epimerase / enoyl-CoA isomerase: fadB.
(12) 3-Oxododecanoyl-CoA <=> Decanoyl-CoA + Acetyl-CoA. Decanoyl-CoA + Acetyl-CoA <=> CoA + 3-Oxododecanoyl-CoA (R04742, EC 2.3.1.16). Catalysed by acetyl-CoA acyltransferase: fadA, CI807_27685.
(13) Decanoyl-CoA => trans-Dec-2-enoyl-CoA. Decanoyl-CoA + FAD <=> trans-Dec-2-enoyl-CoA + FADH2 (R04754, EC 1.3.3.6, 1.3.8.7, 1.3.8.8). Catalysed by acyl-CoA oxidase: CI807_03770; acyl-CoA dehydrogenase: CI807_17535, CI807_23775, CI807_25760, CI807_29075; long-chain-acyl-CoA dehydrogenase: CI807_11110.
(14) trans-Dec-2-enoyl-CoA <=> (S)-Hydroxydecanoyl-CoA. (S)-Hydroxydecanoyl-CoA <=> trans-Dec-2-enoyl-CoA + H2O (R04744, EC 4.2.1.17). Catalysed by enoyl-CoA hydratase: CI807_22540, CI807_27595; 3-hydroxyacyl-CoA dehydrogenase / enoyl-CoA hydratase / 3-hydroxybutyryl-CoA epimerase: CI807_29515; 3-hydroxyacyl-CoA dehydrogenase / enoyl-CoA hydratase / 3-hydroxybutyryl-CoA epimerase / enoyl-CoA isomerase: fadB.
(15) (S)-Hydroxydecanoyl-CoA <=> 3-Oxodecanoyl-CoA. Reaction R04743.
(16) 3-Oxodecanoyl-CoA <=> Octanoyl-CoA + Acetyl-CoA. Octanoyl-CoA + Acetyl-CoA <=> CoA + 3-Oxodecanoyl-CoA (R03778, EC 2.3.1.16). Catalysed by acetyl-CoA acyltransferase: fadA, CI807_27685.
(17) Octanoyl-CoA => trans-Oct-2-enoyl-CoA. Octanoyl-CoA + FAD <=> trans-Oct-2-enoyl-CoA + FADH2 (R03777, EC 1.3.3.6, 1.3.8.7, 1.3.8.8). Catalysed by acyl-CoA oxidase: CI807_03770; acyl-CoA dehydrogenase: CI807_17535, CI807_23775, CI807_25760, CI807_29075; long-chain-acyl-CoA dehydrogenase: CI807_11110.
(18) trans-Oct-2-enoyl-CoA <=> (S)-3-Hydroxyoctanoyl-CoA. (S)-3-Hydroxyoctanoyl-CoA <=> trans-Oct-2-enoyl-CoA + H2O (R04746, EC 4.2.1.17). Catalysed by enoyl-CoA hydratase: CI807_22540, CI807_27595; 3-hydroxyacyl-CoA dehydrogenase / enoyl-CoA hydratase / 3-hydroxybutyryl-CoA epimerase: CI807_29515; 3-hydroxyacyl-CoA dehydrogenase / enoyl-CoA hydratase / 3-hydroxybutyryl-CoA epimerase / enoyl-CoA isomerase: fadB.
(19) (S)-3-Hydroxyoctanoyl-CoA <=> 3-Oxooctanoyl-CoA. (S)-3-Hydroxyoctanoyl-CoA + NAD+ <=> 3-Oxooctanoyl-CoA + NADH + H+ (R04745, EC 1.1.1.35). Catalysed by 3-hydroxyacyl-CoA dehydrogenase / enoyl-CoA hydratase / 3-hydroxybutyryl-CoA epimerase: CI807_29515; 3-hydroxyacyl-CoA dehydrogenase / enoyl-CoA hydratase / 3-hydroxybutyryl-CoA epimerase / enoyl-CoA isomerase: fadB.
(20) 3-Oxooctanoyl-CoA <=> Hexanoyl-CoA + Acetyl-CoA. Hexanoyl-CoA + Acetyl-CoA <=> CoA + 3-Oxooctanoyl-CoA (R04747, EC 2.3.1.16). Catalysed by acetyl-CoA acyltransferase: fadA, CI807_27685.
(21) Hexanoyl-CoA => trans-Hex-2-enoyl-CoA. Hexanoyl-CoA + FAD <=> trans-Hex-2-enoyl-CoA + FADH2 (R04751, EC 1.3.3.6, 1.3.8.1, 1.3.8.7, 1.3.8.8). Catalysed by acyl-CoA oxidase: CI807_03770; butyryl-CoA dehydrogenase: CI807_22545; acyl-CoA dehydrogenase: CI807_17535, CI807_23775, CI807_25760, CI807_29075; long-chain-acyl-CoA dehydrogenase: CI807_11110.
(22) trans-Hex-2-enoyl-CoA <=> (S)-Hydroxyhexanoyl-CoA. (S)-Hydroxyhexanoyl-CoA <=> trans-Hex-2-enoyl-CoA + H2O (R04749, EC 4.2.1.17). Catalysed by enoyl-CoA hydratase: CI807_22540, CI807_27595; 3-hydroxyacyl-CoA dehydrogenase / enoyl-CoA hydratase / 3-hydroxybutyryl-CoA epimerase: CI807_29515; 3-hydroxyacyl-CoA dehydrogenase / enoyl-CoA hydratase / 3-hydroxybutyryl-CoA epimerase / enoyl-CoA isomerase: fadB.
(23) (S)-Hydroxyhexanoyl-CoA <=> 3-Oxohexanoyl-CoA. (S)-Hydroxyhexanoyl-CoA + NAD+ <=> 3-Oxohexanoyl-CoA + NADH + H+ (R04748, EC 1.1.1.35). Catalysed by 3-hydroxyacyl-CoA dehydrogenase / enoyl-CoA hydratase / 3-hydroxybutyryl-CoA epimerase: CI807_29515; 3-hydroxyacyl-CoA dehydrogenase / enoyl-CoA hydratase / 3-hydroxybutyryl-CoA epimerase / enoyl-CoA isomerase: fadB.
(24) 3-Oxohexanoyl-CoA <=> Butanoyl-CoA + Acetyl-CoA. Acetyl-CoA + Butanoyl-CoA <=> CoA + 3-Oxohexanoyl-CoA (R01177, EC 2.3.1.16, 2.3.1.9). Catalysed by acetyl-CoA C-acetyltransferase: CI807_09990, CI807_22550, CI807_24040, CI807_26545, CI807_29520; acetyl-CoA acyltransferase: fadA, CI807_27685.
(25) Butanoyl-CoA => Crotonoyl-CoA. Butanoyl-CoA + FAD <=> FADH2 + Crotonoyl-CoA (R01175, EC 1.3.3.6, 1.3.8.1, 1.3.8.7). Catalysed by acyl-CoA oxidase: CI807_03770; butyryl-CoA dehydrogenase: CI807_22545; acyl-CoA dehydrogenase: CI807_17535, CI807_23775, CI807_25760, CI807_29075.
(26) Crotonoyl-CoA <=> (S)-3-Hydroxybutanoyl-CoA. (S)-3-Hydroxybutanoyl-CoA <=> Crotonoyl-CoA + H2O (R03026, EC 4.2.1.17). Catalysed by enoyl-CoA hydratase: CI807_22540, CI807_27595; 3-hydroxyacyl-CoA dehydrogenase / enoyl-CoA hydratase / 3-hydroxybutyryl-CoA epimerase: CI807_29515; 3-hydroxyacyl-CoA dehydrogenase / enoyl-CoA hydratase / 3-hydroxybutyryl-CoA epimerase / enoyl-CoA isomerase: fadB.
(27) (S)-3-Hydroxybutanoyl-CoA <=> Acetoacetyl-CoA. (S)-3-Hydroxybutanoyl-CoA + NAD+ <=> Acetoacetyl-CoA + NADH + H+ (R01975, EC 1.1.1.35). Catalysed by 3-hydroxyacyl-CoA dehydrogenase / enoyl-CoA hydratase / 3-hydroxybutyryl-CoA epimerase: CI807_29515; 3-hydroxyacyl-CoA dehydrogenase / enoyl-CoA hydratase / 3-hydroxybutyryl-CoA epimerase / enoyl-CoA isomerase: fadB.
(28) Acetoacetyl-CoA <=> Acetyl-CoA. 2 Acetyl-CoA <=> CoA + Acetoacetyl-CoA (R00238, EC 2.3.1.16, 2.3.1.9). Catalysed by acetyl-CoA C-acetyltransferase: CI807_09990, CI807_22550, CI807_24040, CI807_26545, CI807_29520; acetyl-CoA acyltransferase: fadA, CI807_27685.

Further reactions:
- Hexadecanoic acid <=> Palmitoyl-CoA. ATP + Hexadecanoic acid + CoA <=> AMP + Palmitoyl-CoA + Diphosphate (R01280, EC 6.2.1.3). Catalysed by long-chain-fatty-acid---CoA ligase: CI807_16220, CI807_24035, CI807_30425, CI807_30430.
- (S)-3-Hydroxybutanoyl-CoA <=> (R)-3-Hydroxybutanoyl-CoA (R03276, EC 5.1.2.3). Catalysed by 3-hydroxyacyl-CoA dehydrogenase / enoyl-CoA hydratase / 3-hydroxybutyryl-CoA epimerase: CI807_29515; 3-hydroxyacyl-CoA dehydrogenase / enoyl-CoA hydratase / 3-hydroxybutyryl-CoA epimerase / enoyl-CoA isomerase: fadB.
- Glutaryl-CoA => Crotonoyl-CoA. Glutaryl-CoA + FAD <=> FADH2 + Crotonoyl-CoA + CO2 (R02487, EC 1.3.8.6). Catalysed by glutaryl-CoA dehydrogenase: CI807_07025.
- cis,cis-3,6-Dodecadienoyl-CoA <=> trans,cis-Lauro-2,6-dienoyl-CoA (R04756, EC 5.3.3.8). Catalysed by 3-hydroxyacyl-CoA dehydrogenase / enoyl-CoA hydratase / 3-hydroxybutyryl-CoA epimerase / enoyl-CoA isomerase: fadB.
- Primary alcohol <=> Aldehyde. Primary alcohol + NAD+ <=> Aldehyde + NADH + H+ (R00623, EC 1.1.1.1). Catalysed by S-(hydroxymethyl)glutathione dehydrogenase / alcohol dehydrogenase: CI807_13345; alcohol dehydrogenase: CI807_13950.
- Fatty acid => omega-Hydroxy fatty acid. Fatty acid + Oxygen + 2 Reduced rubredoxin + 2 H+ <=> omega-Hydroxy fatty acid + 2 Oxidized rubredoxin + H2O (R01347, EC 1.14.15.3). Catalysed by alkane 1-monooxygenase: CI807_24075.
- Oxidized rubredoxin => Reduced rubredoxin. 2 Reduced rubredoxin + NAD+ + H+ <=> 2 Oxidized rubredoxin + NADH (R02000, EC 1.18.1.1, 1.18.1.3). Catalysed by 3-phenylpropionate/trans-cinnamate dioxygenase ferredoxin reductase component: CI807_25025; rubredoxin---NAD+ reductase: CI807_05880.
- Reduced rubredoxin + Alkane => Primary alcohol + Oxidized rubredoxin. Alkane + 2 Reduced rubredoxin + Oxygen + 2 H+ <=> 2 Oxidized rubredoxin + Primary alcohol + H2O (R02281, EC 1.14.15.3). Catalysed by alkane 1-monooxygenase: CI807_24075.

Modules complete in this genome:
- beta-Oxidation, acyl-CoA synthesis (M00086)
- beta-Oxidation (M00087)
